AGORA2 Chlorobium phaeobacteroides DSM 266: Glycolysis/gluconeogenesis
Organism: Chlorobium phaeobacteroides DSM 266
24 reactions and 21 genes.

1. alcohol dehydrogenase (ethanol) (ALCD2x), EC 1.1.1.1, 1.1.1.71
   Ethanol + NAD+ ⇌ Acetaldehyde + H+ + NADH  (cytosol)
   Genes: CPHA266_RS07800

2. Aldehyde Dehydrogenase (Acetaldehyde, NAD) (ALDD2x), EC 1.2.1.3, 1.2.1.5
   Acetaldehyde + H2O + NAD+ → Acetate + 2 H+ + NADH  (cytosol)
   Genes: CPHA266_RS11240

3. Acetyl Coenzyme A Synthetase (ACS), EC 6.2.1.1
   Acetate + ATP + CoA → Acetyl-CoA + AMP + Diphosphate  (cytosol)
   Genes: CPHA266_RS02865 or CPHA266_RS06020

4. Enolase (ENO), EC 4.2.1.11
   D-Glycerate 2-phosphate ⇌ H2O + Phosphoenolpyruvate  (cytosol)
   Genes: CPHA266_RS01145

5. Hexokinase (D-Glucose:ATP) (HEX1), EC 2.7.1.1, 2.7.1.2
   ATP + D-glucose → ADP + D-Glucose 6-phosphate + H+  (cytosol)
   Genes: CPHA266_RS12290

6. alpha-D-Glucose 6-phosphate ketol-isomerase (G6PI), EC 5.3.1.9
   D-Glucose 6-phosphate ⇌ beta-D-glucose 6-phosphate  (cytosol)
   Genes: CPHA266_RS05660

7. beta-D-Glucose 6-phosphate ketol-isomerase (G6PI3), EC 5.3.1.9
   beta-D-glucose 6-phosphate ⇌ D-Fructose 6-phosphate  (cytosol)
   Genes: CPHA266_RS05660

8. Phosphofructokinase (PFK), EC 2.7.1.11
   ATP + D-Fructose 6-phosphate → ADP + D-Fructose 1,6-bisphosphate + H+  (cytosol)
   Genes: CPHA266_RS13455 or CPHA266_RS03060

9. Fructose-Bisphosphate Aldolase (FBA), EC 4.1.2.13
   D-Fructose 1,6-bisphosphate ⇌ Dihydroxyacetone phosphate + Glyceraldehyde 3-phosphate  (cytosol)
   Genes: CPHA266_RS06835

10. Triose-Phosphate Isomerase (TPI), EC 5.3.1.1
   Dihydroxyacetone phosphate ⇌ Glyceraldehyde 3-phosphate  (cytosol)
   Genes: CPHA266_RS09590

11. Glyceraldehyde-3-Phosphate Dehydrogenase (GAPD), EC 1.2.1.12, 1.2.1.59
   Glyceraldehyde 3-phosphate + NAD+ + phosphate ⇌ 3-Phospho-D-glyceroyl phosphate + H+ + NADH  (cytosol)
   Genes: CPHA266_RS09680

12. Acylphosphatase (ACYP), EC 3.6.1.7
   3-Phospho-D-glyceroyl phosphate + H2O → 3-Phospho-D-glycerate + H+ + phosphate  (cytosol)
   Genes: CPHA266_RS13890

13. Phosphoglycerate Kinase (PGK), EC 2.7.2.3
   3-Phospho-D-glycerate + ATP ⇌ 3-Phospho-D-glyceroyl phosphate + ADP  (cytosol)
   Genes: CPHA266_RS14175

14. Phosphoglycerate Mutase (PGM), EC 5.4.2.1, 5.4.2.11, 5.4.2.12
   D-Glycerate 2-phosphate ⇌ 3-Phospho-D-glycerate  (cytosol)
   Genes: CPHA266_RS03260

15. Fructose-Bisphosphatase (FBP), EC 3.1.3.11
   D-Fructose 1,6-bisphosphate + H2O → D-Fructose 6-phosphate + phosphate  (cytosol)
   Genes: CPHA266_RS03575

16. Glucose-6-Phosphate Isomerase (PGI), EC 5.3.1.9
   D-Glucose 6-phosphate ⇌ D-Fructose 6-phosphate  (cytosol)
   Genes: CPHA266_RS05660

17. phosphoglucomutase (PGMT2), EC 5.4.2.2
   beta D-Glucose 1-phosphate ⇌ beta-D-glucose 6-phosphate  (cytosol)
   Genes: CPHA266_RS14005

18. Phosphoglucomutase (PGMT), EC 5.4.2.2, 5.4.2.5, 5.4.2.8
   D-Glucose 1-phosphate ⇌ D-Glucose 6-phosphate  (cytosol)

19. ATPD-glucose 6-phosphotransferase (HEXb), EC 2.7.1.1
   ATP + beta D-glucose → ADP + beta-D-glucose 6-phosphate + H+  (cytosol)
   Genes: CPHA266_RS12290

20. pyruvate dehydrogenase (dihydrolipoamide dehydrogenase) (PDHc), EC 1.8.1.4
   dihydrolipoamide + NAD+ → H+ + lipoamide + NADH  (cytosol)
   Genes: CPHA266_RS08455 or CPHA266_RS03780

21. Phosphoenolpyruvate Carboxykinase (GTP) (PEPCK), EC 4.1.1.32
   GTP + Oxaloacetate → CO2 + GDP + Phosphoenolpyruvate  (cytosol)
   Genes: CPHA266_RS00255

22. Phosphofructokinase (PFK_2), EC 2.7.1.11
   ATP + D-Tagatose 6-phosphate → ADP + H+ + D-Tagatose 1,6-biphosphate  (cytosol)
   Genes: CPHA266_RS03060 or CPHA266_RS13455

23. Pyruvate,phosphate dikinase. (PPDK), EC 2.7.9.1
   ATP + phosphate + Pyruvate → AMP + H+ + Phosphoenolpyruvate + Diphosphate  (cytosol)
   Genes: CPHA266_RS02700

24. D-Glyceraldehyde:NAD+ Oxidoreductase Ec:1.2.1.3 (r0392)
   D-Glyceraldehyde + H2O + NAD+ ⇌ D-glycerate + 2 H+ + NADH  (cytosol)
   Genes: CPHA266_RS11240

Genes: CPHA266_RS02865, CPHA266_RS06020, CPHA266_RS13890, CPHA266_RS07800, CPHA266_RS11240, CPHA266_RS01145, CPHA266_RS06835, CPHA266_RS03575, CPHA266_RS05660, CPHA266_RS09680, CPHA266_RS12290, CPHA266_RS08455, CPHA266_RS03780, CPHA266_RS00255, CPHA266_RS13455, CPHA266_RS03060, CPHA266_RS14175, CPHA266_RS03260, CPHA266_RS14005, CPHA266_RS02700, CPHA266_RS09590